Pathway: O-Antigen repeat unit biosynthesis - Salmonella enterica subsp. enterica serovar Agona 24249
KEGG pathway sens00542
Organism: Salmonella enterica subsp. enterica serovar Agona 24249 (Prokaryotes > Bacteria > Enterobacteria > Salmonella)
Genes are placed on KEGG's reference pathway by orthology. The organism may not use every step.
Class: Metabolism > Glycan biosynthesis and metabolism

O-antigen is a repetitive glycan polymer synthesized as the most variable part in the lipopolysaccharide (LPS) biosynthesis (map00541). Structural diversity of O-antigen repeat units results from genetic diversity as summarized here for completely sequenced Escherichia coli genomes, many of which are for pathogenic strains.

## Genes
  Q786_19200: UDP-phosphate alpha-N-acetylglucosaminyl 1-phosphate transferase [K02851; EC 2.7.8.33, 2.7.8.35]
